A_putredinis (behzadk/ParaGEM): TCA cycle
Organism: an organism or community that the file does not name
3 reactions and 2 genes.
The model file names no subsystems; reactions are grouped by the subsystem or pathway that their identifiers have in BiGG, VMH, KEGG or MetaCyc, so a group may be only a fragment of its pathway.

reaction | equation | compartment | EC | gene rule | PMID
OOR3r: 2-oxoglutarate synthase (rev) | 2-Oxoglutarate + CoA + H+ + Oxidized ferredoxin -> CO2 + Succinyl-CoA + Reduced ferredoxin | cytosol | 1.2.7.3 | - | -
PC: Pyruvate carboxylase | ATP + Bicarbonate + Pyruvate -> ADP + H+ + Oxaloacetate + Phosphate | cytosol | 6.4.1.1 | EDS02315_1 | -
PDHcr: Pyruvate dehydrogenase (dihydrolipoamide dehydrogenase) reversible | NAD+ + Dihydrolipoamide -> H+ + NADH + Lipoamide | cytosol | 1.8.1.4 | EDS04496_1 | -

Genes: EDS02315_1, EDS04496_1